AGORA2 Salmonella enterica subsp enterica serovar Agona str 17 H 06: NAD metabolism
Organism: Salmonella enterica subsp enterica serovar Agona str 17 H 06
20 reactions and 30 genes.

reaction | equation | compartment | EC | gene rule | PMID
ASPO1: L-aspartate oxidase | L-aspartate + Water + O2 -> Hydrogen peroxide + Ammonium + Oxaloacetate | cytosol | 1.4.3.16 | WP_000989185.1 or SA17_RS24895 | -
ASPO5: L-aspartate oxidase | L-aspartate + Fumarate -> proton + Iminoaspartate + Succinate | cytosol | 1.4.3.16 | - | -
QULNS: quinolinate synthase | Dihydroxyacetone phosphate + Iminoaspartate -> 2 Water + hydrogenphosphate + quinolinate(2-) | cytosol | 4.1.99.- | 1265613.3.4327.peg | -
NNDPR: Nicotinate-Nucleotide Diphosphorylase (Carboxylating) | 2 proton + 5-Phospho-alpha-D-ribose 1-diphosphate + quinolinate(2-) -> Carbon dioxide + Nicotinate D-ribonucleotide + Diphosphate | cytosol | 2.4.2.19 | 1265613.3.498.peg | -
NNATr: Nicotinate-Nucleotide Adenylyltransferase | ATP + proton + Nicotinate D-ribonucleotide -> Deamino-NAD+ + Diphosphate | cytosol | 2.7.7.1, 2.7.7.18 | 1265613.3.725_4.peg | -
NADS1: NAD synthase (nh3) | ATP + Deamino-NAD+ + Ammonium -> AMP + proton + Nicotinamide adenine dinucleotide + Diphosphate | cytosol | 6.3.1.5, 6.3.5.1 | 1265613.3.2924.peg | -
NADS2: NAD Synthase (Glutamine-Hydrolysing) | ATP + Deamino-NAD+ + L-glutamine + Water -> AMP + L-glutamate + proton + Nicotinamide adenine dinucleotide + Diphosphate | cytosol | 6.3.5.1 | WP_000970051.1 | -
NNDMBRT: Nicotinate-nucleotide dimethylbenzimidazole phosphoribosyltransferase | 5,6-Dimethylbenzimidazole + Nicotinate D-ribonucleotide -> N1-(5-Phospho-alpha-D-ribosyl)-5,6-dimethylbenzimidazole + proton + Nicotinate | cytosol | 2.4.2.21 | SA17_RS22625 or WP_001193986.1 | -
NAPRT: NAPRTase | proton + Nicotinate + 5-Phospho-alpha-D-ribose 1-diphosphate -> Nicotinate D-ribonucleotide + Diphosphate | cytosol | 2.4.2.11 | SA17_RS21210 or WP_000191407.1 | -
NT5C: Nicotinate D-Ribonucleotide Phosphohydrolase | Water + Nicotinate D-ribonucleotide -> Nicotinate D-ribonucleoside + hydrogenphosphate | cytosol | 3.1.3.-, 3.1.3.5 | SA17_RS24505 or SA17_RS17975 or SA17_RS23300 | -
NP1_r: nucleotide phosphatase | proton + Nicotinate + alpha-D-Ribose 1-phosphate <-> Nicotinate D-ribonucleoside + hydrogenphosphate | cytosol | 2.4.2.1 | SA17_RS24200 or (WP_000224864.1 or WP_001119748.1) | -
ASPO6: L-aspartate oxidase | L-aspartate + O2 -> Hydrogen peroxide + proton + Iminoaspartate | cytosol | 1.4.3.16 | 1265613.3.4007.peg | -
NADK: NAD Kinase | ATP + Nicotinamide adenine dinucleotide -> ADP + proton + Nicotinamide adenine dinucleotide phosphate | cytosol | 2.7.1.23 | SA17_RS16660 | -
NADK2: NAD kinase (dTTP) | dTTP + Nicotinamide adenine dinucleotide -> dTDP + proton + Nicotinamide adenine dinucleotide phosphate | cytosol | 2.7.1.23 | SA17_RS16660 | -
NADPPPS: NADP phosphatase | Water + Nicotinamide adenine dinucleotide phosphate -> Nicotinamide adenine dinucleotide + hydrogenphosphate | cytosol | 3.1.3.-, 3.1.3.1, 3.1.3.2 | WP_000830109.1 | -
NMNAT: nicotinamide-nucleotide adenylyltransferase | ATP + proton + NMN -> Nicotinamide adenine dinucleotide + Diphosphate | cytosol | 2.7.7.1, 2.7.7.18 | SA17_RS24245 or SA17_RS10270 | -
NMNPH: NMN phosphatase | ADP + proton + NMN -> ATP + N-Ribosylnicotinamide | cytosol | 3.1.3.2 | SA17_RS24245 or SA17_RS24560 | -
PNP: Purine-Nucleoside Phosphorylase | hydrogenphosphate + N-Ribosylnicotinamide <-> proton + Nicotinamide + alpha-D-Ribose 1-phosphate | cytosol | 2.4.2.-, 2.4.2.1 | SA17_RS24200 or SA17_RS25430 or (WP_000224864.1 or WP_001119748.1) | -
NNAM: nicotinamidase | Water + Nicotinamide -> Nicotinate + Ammonium | cytosol | 3.5.1.19 | SA17_RS20250 | -
THD1: NAD(P) transhydrogenase (B-specific) | Nicotinamide adenine dinucleotide + Nicotinamide adenine dinucleotide phosphate - reduced <-> Nicotinamide adenine dinucleotide - reduced + Nicotinamide adenine dinucleotide phosphate | cytosol | 1.6.1.1 | (SA17_RS23370 or WP_001120791.1) or SA17_RS23485 or (SA17_RS23480 or WP_000014056.1) | -